One subsystem of 1249650.3 (emmamglass/Bacterial_Pathogens_GENRE_Database), a genome-scale metabolic model of Ehrlichia chaffeensis str. West Paces: 8 reactions and 7 genes.
The model file names no subsystems; reactions are grouped by the subsystem or pathway that their identifiers have in BiGG, VMH, KEGG or MetaCyc, so a group may be only a fragment of its pathway.
Identifiers like echa:ECHHL_0388 are KEGG genes, often of other species, which seem to stand in for this genome's matching genes.

- Glycine → Iminoglycine + 2 H+ in the cytosol. glycine oxidase (EC 1.4.3.19), encoded by echa:ECHHL_0388 or ech:ECH_0452.
- Toxopyrimidine → AIR in the cytosol. rxn02485, encoded by ech:ECH_0798.
- ATP + Toxopyrimidine ⇌ ADP + H+ + 4-Amino-5-phosphomethyl-2-methylpyrimidine in the cytosol. Hydroxymethylpyrimidine Kinase (Phosphorylating) (EC 2.7.1.49), encoded by ech:ECH_0914.
- 4-Amino-5-phosphomethyl-2-methylpyrimidine + ATP ⇌ ADP + 4-Amino-2-methyl-5-diphosphomethylpyrimidine in the cytosol. Hydroxymethylpyrimidine Phosphokinase (EC 2.7.4.7), encoded by ech:ECH_0914.
- 4-Methyl-5--2-phosphoethyl-thiazole + 4-Amino-2-methyl-5-diphosphomethylpyrimidine + H+ ⇌ PPi + Thiamine phosphate in the cytosol. Tmp-Ppase (EC 2.5.1.3), encoded by echa:ECHHL_0790.
- Thiamine phosphate + H2O → Phosphate + Thiamin + H+ in the cytosol. Rxnqt-4191.D (EC 3.1.3.-, 3.1.3.100, 3.1.3.2), encoded by psuu:Psuf_007680.
- TPP + H2O ⇌ Phosphate + H+ + Thiamine phosphate in the cytosol. Thiamin Diphosphate Phosphohydrolase (EC 3.6.1.15), encoded by psuu:Psuf_007680.
- ATP + Thiamine phosphate → ADP + TPP in the cytosol. ATP:thiamin-phosphate phosphotransferase (EC 2.7.4.16), encoded by echa:ECHHL_0462.

Subsystem: Thiamine metabolism